# De Novo Triacylglycerol Biosynthesis TG(14:1(9Z)/22:6(4Z,7Z,10Z,13Z,16Z,19Z)/24:1(15Z)) (SMP0073489, PW074505)

Organism: Bos taurus
Category: Metabolic

## Reactions and transport
1. NADH + Dihydroxyacetone phosphate + Hydrogen Ion => NAD + Glycerol 3-phosphate; catalyst: Glycerol-3-phosphate dehydrogenase [NAD(+)], cytoplasmic (GPD1)
2. Myristoleoyl-CoA + Glycerol 3-phosphate => Coenzyme A + LPA(14:1(9Z)/0:0); catalyst: Dihydroxyacetone phosphate acyltransferase (GNPAT)
3. Transport: LPA(14:1(9Z)/0:0) [Mitochondrial Outer Membrane] => LPA(14:1(9Z)/0:0) [Endoplasmic Reticulum Membrane]
4. Docosahexaenoyl-CoA + LPA(14:1(9Z)/0:0) => Coenzyme A + PA(14:1(9Z)/22:6(4Z,7Z,10Z,13Z,16Z,19Z)); catalyst: 1-acyl-sn-glycerol-3-phosphate acyltransferase alpha (AGPAT1)
5. Water + PA(14:1(9Z)/22:6(4Z,7Z,10Z,13Z,16Z,19Z)) => DG(14:1(9Z)/22:6(4Z,7Z,10Z,13Z,16Z,19Z)/0:0) + Phosphate; catalyst: Lipin 1 (LPIN1)
6. Nervonoyl-CoA + DG(14:1(9Z)/22:6(4Z,7Z,10Z,13Z,16Z,19Z)/0:0) => Coenzyme A + TG(14:1(9Z)/22:6(4Z,7Z,10Z,13Z,16Z,19Z)/24:1(15Z)); catalyst: Diacylglycerol O-acyltransferase 1 (DGAT1)

## Linked pathways
Glycolysis via Dihydroxyacetone phosphate

## Proteins
Glycerol-3-phosphate dehydrogenase [NAD(+)], cytoplasmic (GPD1, Q5EA88); Dihydroxyacetone phosphate acyltransferase (GNPAT, A4IF87); Lipin 1 (LPIN1, E1BPE8); Diacylglycerol O-acyltransferase 1 (DGAT1, Q8MK44); 1-acyl-sn-glycerol-3-phosphate acyltransferase alpha (AGPAT1, Q95JH2)

## Metabolites
Coenzyme A; DG(14:1(9Z)/22:6(4Z,7Z,10Z,13Z,16Z,19Z)/0:0); Dihydroxyacetone phosphate; Docosahexaenoyl-CoA; Glycerol 3-phosphate; Hydrogen Ion; LPA(14:1(9Z)/0:0); Myristoleoyl-CoA; NAD; NADH; Nervonoyl-CoA; PA(14:1(9Z)/22:6(4Z,7Z,10Z,13Z,16Z,19Z)); Phosphate; TG(14:1(9Z)/22:6(4Z,7Z,10Z,13Z,16Z,19Z)/24:1(15Z)); Water

## Summary
A triglyceride (TG, triacylglycerol, TAG, or triacylglyceride) is an ester derived from glycerol and three fatty acids. Triglycerides are the main constituents of body fat in humans and other animals, as well as vegetable fat. They are also present in the blood to enable the bidirectional transference of adipose fat and blood glucose from the liver, and are a major component of human skin oils (Wikipedia). De novo biosynthesis of triglycerides is also known as the phosphatidic acid pathway, and it is mainly associated with the liver and adipose tissue. All membrane-localized enzymes are coloured dark green in the image. First, dihydroxyacetone phosphate (or glycerone phosphate) from glycolysis is used by the cytosolic enzyme glycerol-3-phosphate dehydrogenase [NAD(+)] to synthesize sn-glycerol 3-phosphate. Second, the mitochondrial outer membrane enzyme glycerol-3-phosphate acyltransferase esterifies an acyl-group to the sn-1 position of sn-glycerol 3-phosphate to form 1-acyl-sn-glycerol 3-phosphate (lysophosphatidic acid or LPA). The next three steps are localized to the endoplasmic reticulum membrane. The enzyme 1-acyl-sn-glycerol-3-phosphate acyltransferase converts LPA into phosphatidic acid (1,2-diacyl-sn-glycerol 3-phosphate) by esterifying an acyl-group to the sn-2 position of the glycerol backbone. Next, magnesium-dependent phosphatidate phosphatase catalyzes the conversion of phosphatidic acid into diacylglycerol. Last, the enzyme diacylglycerol O-acyltransferase synthesizes triacylglycerol from diacylglycerol and a fatty acyl-CoA.